De Novo Triacylglycerol Biosynthesis TG(10:0/18:0/i-16:0) (SMP0031829, PW032728)

Organism: Homo sapiens
Category: Metabolic

Description
A triglyceride (TG, triacylglycerol, TAG, or triacylglyceride) is an ester derived from glycerol and three fatty acids. Triglycerides are the main constituents of body fat in humans and other animals, as well as vegetable fat. They are also present in the blood to enable the bidirectional transference of adipose fat and blood glucose from the liver, and are a major component of human skin oils. (Wikipedia) De novo biosynthesis of triglycerides is also known as the phosphatidic acid pathway, and it is mainly associated with the liver and adipose tissue. All membrane-localized enzymes are coloured dark green in the image. First, dihydroxyacetone phosphate (or glycerone phosphate) from glycolysis is used by the cytosolic enzyme glycerol-3-phosphate dehydrogenase [NAD(+)] to synthesize sn-glycerol 3-phosphate. Second, the mitochondrial outer membrane enzyme glycerol-3-phosphate acyltransferase esterifies an acyl-group to the sn-1 position of sn-glycerol 3-phosphate to form 1-acyl-sn-glycerol 3-phosphate (lysophosphatidic acid or LPA). The next three steps are localized to the endoplasmic reticulum membrane. The enzyme 1-acyl-sn-glycerol-3-phosphate acyltransferase converts LPA into phosphatidic acid (1,2-diacyl-sn-glycerol 3-phosphate) by esterifying an acyl-group to the sn-2 position of the glycerol backbone. Next, magnesium-dependent phosphatidate phosphatase catalyzes the conversion of phosphatidic acid into diacylglycerol. Last, the enzyme diacylglycerol O-acyltransferase synthesizes triacylglycerol from diacylglycerol and a fatty acyl-CoA.

Reactions
1. NADH + Dihydroxyacetone phosphate + Hydrogen Ion => NAD + Glycerol 3-phosphate; enzyme: Glycerol-3-phosphate dehydrogenase [NAD(+)], cytoplasmic (GPD1)
2. Decanoyl-CoA + Glycerol 3-phosphate => Coenzyme A + LPA(10:0/0:0); enzyme: Glycerol-3-phosphate acyltransferase 1, mitochondrial (GPAM)
3. Stearoyl-CoA + LPA(10:0/0:0) => Coenzyme A + PA(10:0/18:0); enzyme: 1-acyl-sn-glycerol-3-phosphate acyltransferase alpha (AGPAT1)
4. Water + PA(10:0/18:0) => DG(10:0/18:0/0:0) + Phosphate; enzyme: Phosphatidate phosphatase LPIN1 (LPIN1)
5. Isohexadecanoyl-CoA + DG(10:0/18:0/0:0) => Coenzyme A + TG(10:0/18:0/i-16:0); enzyme: Diacylglycerol O-acyltransferase 1 (DGAT1)

Linked pathways
Glycolysis via Dihydroxyacetone phosphate

Proteins
Glycerol-3-phosphate acyltransferase 1, mitochondrial (GPAM, Q9HCL2); Glycerol-3-phosphate dehydrogenase [NAD(+)], cytoplasmic (GPD1, P21695); 1-acyl-sn-glycerol-3-phosphate acyltransferase alpha (AGPAT1, Q99943); Diacylglycerol O-acyltransferase 1 (DGAT1, O75907); Phosphatidate phosphatase LPIN1 (LPIN1, Q14693)

Metabolites
Coenzyme A; DG(10:0/18:0/0:0); Decanoyl-CoA; Dihydroxyacetone phosphate; Glycerol 3-phosphate; Hydrogen Ion; Isohexadecanoyl-CoA; LPA(10:0/0:0); NAD; NADH; PA(10:0/18:0); Phosphate; Stearoyl-CoA; TG(10:0/18:0/i-16:0); Water

References
PMID 18238778, PMID 21873652, PMID 16214399, PMID 8944226, PMID 24549054, PMID 7772607, PMID 14702039, PMID 17974005